# Pantothenate and CoA biosynthesis - Candidatus Liberibacter asiaticus Ishi-1
KEGG pathway lat00770
Organism: Candidatus Liberibacter asiaticus Ishi-1 (Prokaryotes > Bacteria > Alphaproteobacteria > Liberibacter)
Derived from the reference map by orthology, which does not show that the pathway is active here.
Only part of this genome's gene assignments is listed here.
Class: Metabolism > Metabolism of cofactors and vitamins

[Coenzyme A biosynthesis, pantothenate => CoA (module M00120, complete in this genome)]
(1) Pantothenate => D-4'-Phosphopantothenate. ATP + Pantothenate <=> ADP + D-4'-Phosphopantothenate (R03018, EC 2.7.1.33). Catalysed by type I pantothenate kinase: CGUJ_03600.
(2) D-4'-Phosphopantothenate => (R)-4'-Phosphopantothenoyl-L-cysteine. CTP + D-4'-Phosphopantothenate + L-Cysteine <=> CMP + Diphosphate + (R)-4'-Phosphopantothenoyl-L-cysteine (R04231, EC 6.3.2.5). Catalysed by phosphopantothenoylcysteine decarboxylase / phosphopantothenate---cysteine ligase: dfp (CGUJ_02545).
(3) (R)-4'-Phosphopantothenoyl-L-cysteine => Pantetheine 4'-phosphate. (R)-4'-Phosphopantothenoyl-L-cysteine <=> Pantetheine 4'-phosphate + CO2 (R03269, EC 4.1.1.36). Catalysed by phosphopantothenoylcysteine decarboxylase / phosphopantothenate---cysteine ligase: dfp.
(4) Pantetheine 4'-phosphate <=> Dephospho-CoA. ATP + Pantetheine 4'-phosphate <=> Diphosphate + Dephospho-CoA (R03035, EC 2.7.7.3). Catalysed by pantetheine-phosphate adenylyltransferase: coaD (CGUJ_00320).
(5) Dephospho-CoA => CoA. ATP + Dephospho-CoA <=> ADP + CoA (R00130, EC 2.7.1.24). Catalysed by dephospho-CoA kinase: coaE (CGUJ_03550).

[Further reactions]
  CoA + Apo-[acyl-carrier protein] => Acyl-carrier protein + Adenosine 3',5'-bisphosphate. CoA + Apo-[acyl-carrier protein] <=> Adenosine 3',5'-bisphosphate + Acyl-carrier protein (R01625, EC 2.7.8.7). Catalysed by holo-[acyl-carrier protein] synthase: acpS (CGUJ_04185).
  Pantetheine => Pantetheine 4'-phosphate. ATP + Pantetheine <=> ADP + Pantetheine 4'-phosphate (R02971, EC 2.7.1.33). Catalysed by type I pantothenate kinase: CGUJ_03600.
  N-((R)-Pantothenoyl)-L-cysteine => (R)-4'-Phosphopantothenoyl-L-cysteine. ATP + N-((R)-Pantothenoyl)-L-cysteine <=> ADP + (R)-4'-Phosphopantothenoyl-L-cysteine (R04391, EC 2.7.1.33). Catalysed by type I pantothenate kinase: CGUJ_03600.

[Modules complete in this genome]
  Coenzyme A biosynthesis, pantothenate => CoA (M00120)
